One subsystem of KBase model GCF_000784965.1, a genome-scale metabolic model of Pantoea sp. PSNIH2: 14 reactions and 30 genes.
The model file names no subsystems; reactions are grouped by the subsystem or pathway that their identifiers have in BiGG, VMH, KEGG or MetaCyc, so a group may be only a fragment of its pathway.

reaction | equation | compartment | EC | gene rule | PMID
nitrite transport in via proton symport, reversible | H+ [extracellular space] + Nitrite [extracellular space] <=> H+ [cytosol] + Nitrite [cytosol] | several | - | PSNIH2_RS03515 | -
Cadmium-translocating P-type ATPase | H2O [cytosol] + ATP [cytosol] + Cd2+ [cytosol] => ADP [cytosol] + Phosphate [cytosol] + H+ [cytosol] + Cd2+ [extracellular space] | several | 3.6.3.3, 3.6.3.46, 3.A.3.-.- | PSNIH2_RS23330 and PSNIH2_RS12480 and PSNIH2_RS23070 and PSNIH2_RS23555 and PSNIH2_RS04550 | -
FMNH2-dependent monooxygenase (sulfoacetate) | O2 + FMNH2 + Sulfoacetate => H2O + Glyoxalate + FMN + H+ + Sulfite | cytosol | - | PSNIH2_RS10910 | -
iron (II) transport via ABC system | H2O [cytosol] + ATP [cytosol] + Fe2+ [extracellular space] => ADP [cytosol] + Phosphate [cytosol] + H+ [cytosol] + Fe2+ [cytosol] | several | - | PSNIH2_RS18825 | -
phosphate-transporting ATPase | H2O [cytosol] + ATP [cytosol] + Phosphate [extracellular space] <=> ADP [cytosol] + 2 Phosphate [cytosol] + H+ [cytosol] | several | 3.6.3.27, 3.A.1.7.-, 7.3.2.1 | PSNIH2_RS17495 and PSNIH2_RS17485 and PSNIH2_RS03355 and PSNIH2_RS17500 and PSNIH2_RS17490 and PSNIH2_RS03360 and PSNIH2_RS03350 and PSNIH2_RS12880 | -
zinc transport via ABC system | H2O [cytosol] + ATP [cytosol] + Zn2+ [extracellular space] => ADP [cytosol] + Phosphate [cytosol] + Zn2+ [cytosol] + H+ [cytosol] | several | 3.A.1.15.-, 7.2.2.s | PSNIH2_RS06400 and PSNIH2_RS13235 and PSNIH2_RS13230 and PSNIH2_RS13240 and PSNIH2_RS06405 and PSNIH2_RS06410 | -
K(+)-importing ATPase | H2O [cytosol] + ATP [cytosol] + K+ [extracellular space] => ADP [cytosol] + Phosphate [cytosol] + H+ [cytosol] + K+ [cytosol] | several | 3.6.3.10, 3.6.3.12, 7.2.2.d | PSNIH2_RS18255 or PSNIH2_RS18250 or PSNIH2_RS18260 | -
FMN-dependent monooxygenase (taurine) | O2 + Taurine + FMNH2 => H2O + FMN + H+ + Sulfite + Aminoacetaldehyde | cytosol | 1.14.14.5 | PSNIH2_RS10910 | -
sulfate-transporting ATPase | H2O [cytosol] + ATP [cytosol] + Sulfate [extracellular space] => ADP [cytosol] + Phosphate [cytosol] + Sulfate [cytosol] + H+ [cytosol] | several | 3.6.3.25 | PSNIH2_RS03730 or (PSNIH2_RS03680 and PSNIH2_RS03665 and PSNIH2_RS03675 and PSNIH2_RS03670) | -
ATP phosphohydrolase (ferric-ion-transporting) | H2O [cytosol] + ATP [cytosol] + fe3 [extracellular space] => ADP [cytosol] + Phosphate [cytosol] + H+ [cytosol] + fe3 [cytosol] | several | 3.6.3.30, 7.2.2.e | - | -
Mercury (Hg+2) ABC transporter | H2O [cytosol] + ATP [cytosol] + Hg2+ [cytosol] => ADP [cytosol] + Phosphate [cytosol] + H+ [cytosol] + Hg2+ [extracellular space] | several | - | PSNIH2_RS23330 and PSNIH2_RS12480 and PSNIH2_RS23070 and PSNIH2_RS23555 and PSNIH2_RS04550 | -
FMNH2-dependent monooxygenase (ethanesulfonate) | O2 + FMNH2 + ethanesulfonate => H2O + FMN + H+ + Acetaldehyde + Sulfite | cytosol | - | PSNIH2_RS10910 | -
thiosulfate transport via ABC system | H2O [cytosol] + ATP [cytosol] + H2S2O3 [extracellular space] => ADP [cytosol] + Phosphate [cytosol] + H+ [cytosol] + H2S2O3 [cytosol] | several | 3.6.3.25, 7.3.2.d | PSNIH2_RS03665 or PSNIH2_RS03680 | -
FMNH2-dependent monooxygenase | O2 + FMNH2 + Isethionate => H2O + FMN + H+ + Sulfite + Glycolaldehyde | cytosol | 1.14.14.5 | PSNIH2_RS10910 | -

Genes: PSNIH2_RS03515, PSNIH2_RS23330, PSNIH2_RS12480, PSNIH2_RS23070, PSNIH2_RS23555, PSNIH2_RS04550, PSNIH2_RS10910, PSNIH2_RS18825, PSNIH2_RS17495, PSNIH2_RS17485, PSNIH2_RS03355, PSNIH2_RS17500, PSNIH2_RS17490, PSNIH2_RS03360, PSNIH2_RS03350, PSNIH2_RS12880, PSNIH2_RS06400, PSNIH2_RS13235, PSNIH2_RS13230, PSNIH2_RS13240, PSNIH2_RS06405, PSNIH2_RS06410, PSNIH2_RS18255, PSNIH2_RS18250, PSNIH2_RS18260, PSNIH2_RS03730, PSNIH2_RS03680, PSNIH2_RS03665, PSNIH2_RS03675, PSNIH2_RS03670

Subsystem: Inorganic Ion Transport and Metabolism